kegg:Phenylalanine, tyrosine and tryptophan biosynthesis in Escherichia coli K-12
Subsystem of Escherichia coli str. K-12 substr. MG1655 (brsynth/rpExtractSink), a genome-scale metabolic model of Escherichia coli K-12. It holds 17 reactions and 20 genes.
The model file names no subsystems; reactions are grouped by the subsystem or pathway that their identifiers have in BiGG, VMH, KEGG or MetaCyc, so a group may be only a fragment of its pathway.

reaction | equation | compartment | EC | gene rule | PMID
R2FC64CE2 | H2O + D-erythrose 4-phosphate + phosphoenolpyruvate → 7-phospho-2-dehydro-3-deoxy-D-arabino-heptonate + phosphate | cytoplasm | 2.5.1.54 | AROF_ECOLI or AROG_ECOLI or AROH_ECOLI | -
R9D1B4549 | 7-phospho-2-dehydro-3-deoxy-D-arabino-heptonate → 3-dehydroquinate + phosphate | cytoplasm | 4.2.3.4 | AROB_ECOLI | -
RA273BC1A | 3-dehydroquinate → H2O + 3-dehydroshikimate | cytoplasm | 4.2.1.10 | AROD_ECOLI | -
RC9D3A194 | H(+) + NADPH + 3-dehydroshikimate ⇌ NADP(+) + shikimate | cytoplasm | 1.1.1.25, 1.1.1.282 | AROE_ECOLI or YDIB_ECOLI | -
R4346518 | ATP + shikimate → H(+) + 3-phosphoshikimate + ADP | cytoplasm | 2.7.1.71 | AROK_ECOLI or AROL_ECOLI | -
R5F01904 | 3-phosphoshikimate + phosphoenolpyruvate ⇌ 5-O-(1-carboxyvinyl)-3-phosphoshikimate + phosphate | cytoplasm | 2.5.1.19 | AROA_ECOLI | -
RAB311DE2 | 5-O-(1-carboxyvinyl)-3-phosphoshikimate → chorismate + phosphate | cytoplasm | 4.2.3.5 | AROC_ECOLI | -
RE7186160 | chorismate → prephenate | cytoplasm | 5.4.99.5 | PHEA_ECOLI or TYRA_ECOLI | -
R5EDF42A7 | prephenate + NAD(+) → NADH + CO2 + 3-(4-hydroxyphenyl)pyruvate | cytoplasm | 1.3.1.12 | TYRA_ECOLI | -
R7F0E3AF7 | 3-(4-hydroxyphenyl)pyruvate + L-glutamate ⇌ 2-oxoglutarate + L-tyrosine | cytoplasm | 2.6.1.1, 2.6.1.5, 2.6.1.57, 2.6.1.9 | AAT_ECOLI or TYRB_ECOLI | -
REB98E4CB | chorismate + L-glutamine → H(+) + anthranilate + pyruvate + L-glutamate | cytoplasm | 4.1.3.27 | TRPE_ECOLI and TRPGD_ECOLI | -
R10DA26CA | anthranilate + 5-phospho-alpha-D-ribose 1-diphosphate → diphosphate + N-(5-phospho-beta-D-ribosyl)anthranilate | cytoplasm | 2.4.2.18 | TRPGD_ECOLI | -
R19DC042B | N-(5-phospho-beta-D-ribosyl)anthranilate → 1-(2-carboxyphenylamino)-1-deoxy-D-ribulose 5-phosphate | cytoplasm | 5.3.1.24 | TRPC_ECOLI | -
R56C031C8 | H(+) + 1-(2-carboxyphenylamino)-1-deoxy-D-ribulose 5-phosphate → CO2 + H2O + (1S,2R)-1-C-(indol-3-yl)glycerol 3-phosphate | cytoplasm | 4.1.1.48 | TRPC_ECOLI | -
R14957F70 | L-serine + (1S,2R)-1-C-(indol-3-yl)glycerol 3-phosphate → H2O + D-glyceraldehyde 3-phosphate + L-tryptophan | cytoplasm | 4.2.1.20 | TRPA_ECOLI and TRPB_ECOLI | -
R166F3A71 | (1S,2R)-1-C-(indol-3-yl)glycerol 3-phosphate → indole + D-glyceraldehyde 3-phosphate | cytoplasm | 4.1.2.8, 4.2.1.20 | TRPA_ECOLI and TRPB_ECOLI | -
RA28EF8C0 | indole + L-serine → H2O + L-tryptophan | cytoplasm | 4.2.1.122, 4.2.1.20 | TRPA_ECOLI and TRPB_ECOLI | -